Pathway: Propanoate metabolism - Synechococcus sp. CBW1002
KEGG pathway synz00640
Organism: Synechococcus sp. CBW1002 (Prokaryotes > Bacteria > Cyanobacteriota > Synechococcus)
Projected from a reference pathway through KEGG orthologs, so not all of it need apply to this organism.
Only part of this genome's gene assignments is listed here.
Class: Metabolism > Carbohydrate metabolism

[Reactions]
- (Z)-But-2-ene-1,2,3-tricarboxylate <=> (2S,3R)-3-Hydroxybutane-1,2,3-tricarboxylate. (2S,3R)-3-Hydroxybutane-1,2,3-tricarboxylate <=> (Z)-But-2-ene-1,2,3-tricarboxylate + H2O (R04425, EC 4.2.1.99). Catalysed by aconitate hydratase 2 / 2-methylisocitrate dehydratase: acnB (H8F24_05590).
- Propanoyl-CoA <=> Propionyladenylate. Propionyladenylate + CoA <=> AMP + Propanoyl-CoA (R00926, EC 6.2.1.1). Catalysed by acetyl-CoA synthetase: acs (H8F24_15010).
- Propionyladenylate <=> Propanoate. ATP + Propanoate <=> Diphosphate + Propionyladenylate (R01354, EC 6.2.1.1). Catalysed by acetyl-CoA synthetase: acs.
- Enzyme N6-(dihydrolipoyl)lysine => Enzyme N6-(lipoyl)lysine. Enzyme N6-(dihydrolipoyl)lysine + NAD+ <=> Enzyme N6-(lipoyl)lysine + NADH + H+ (R07618, EC 1.8.1.4). Catalysed by dihydrolipoyl dehydrogenase: lpdA (H8F24_10115).
- Acetyl-CoA => Malonyl-CoA. ATP + Acetyl-CoA + HCO3- <=> ADP + Orthophosphate + Malonyl-CoA (R00742, EC 6.4.1.2). Catalysed by acetyl-CoA carboxylase, biotin carboxylase subunit: accC (H8F24_09535); acetyl-CoA carboxylase biotin carboxyl carrier protein: accB (H8F24_05230).
